Organism: Homo sapiens
Category: Metabolite Pathway / Metabolic

Description:
A triglyceride (TG, triacylglycerol, TAG, or triacylglyceride) is an ester derived from glycerol and three fatty acids. Triglycerides are the main constituents of body fat in humans and other animals, as well as vegetable fat. They are also present in the blood to enable the bidirectional transference of adipose fat and blood glucose from the liver, and are a major component of human skin oils. (Wikipedia) De novo biosynthesis of triglycerides is also known as the phosphatidic acid pathway, and it is mainly associated with the liver and adipose tissue. All membrane-localized enzymes are coloured dark green in the image. First, dihydroxyacetone phosphate (or glycerone phosphate) from glycolysis is used by the cytosolic enzyme glycerol-3-phosphate dehydrogenase [NAD(+)] to synthesize sn-glycerol 3-phosphate. Second, the mitochondrial outer membrane enzyme glycerol-3-phosphate acyltransferase esterifies an acyl-group to the sn-1 position of sn-glycerol 3-phosphate to form 1-acyl-sn-glycerol 3-phosphate (lysophosphatidic acid or LPA). The next three steps are localized to the endoplasmic reticulum membrane. The enzyme 1-acyl-sn-glycerol-3-phosphate acyltransferase converts LPA into phosphatidic acid (1,2-diacyl-sn-glycerol 3-phosphate) by esterifying an acyl-group to the sn-2 position of the glycerol backbone. Next, magnesium-dependent phosphatidate phosphatase catalyzes the conversion of phosphatidic acid into diacylglycerol. Last, the enzyme diacylglycerol O-acyltransferase synthesizes triacylglycerol from diacylglycerol and a fatty acyl-CoA.

Steps:
1. NADH + Dihydroxyacetone phosphate + Hydrogen Ion => NAD + Glycerol 3-phosphate; catalyst: Glycerol-3-phosphate dehydrogenase [NAD(+)], cytoplasmic (GPD1)
2. Eicosanoyl-CoA + Glycerol 3-phosphate => Coenzyme A + LPA(20:0/0:0); catalyst: Glycerol-3-phosphate acyltransferase 1, mitochondrial (GPAM)
3. LPA(20:0/0:0) + Erucoyl-CoA => Coenzyme A + PA(20:0/22:1(13Z)); catalyst: 1-acyl-sn-glycerol-3-phosphate acyltransferase alpha (AGPAT1)
4. Water + PA(20:0/22:1(13Z)) => DG(20:0/22:1(13Z)/0:0) + Phosphate; catalyst: Phosphatidate phosphatase LPIN1 (LPIN1)
5. DG(20:0/22:1(13Z)/0:0) + cis-Vaccenoyl-CoA => Coenzyme A + TG(20:0/22:1(13Z)/18:1(11Z)); catalyst: Diacylglycerol O-acyltransferase 1 (DGAT1)

Linked pathways:
Glycolysis via Dihydroxyacetone phosphate

Proteins:
Glycerol-3-phosphate acyltransferase 1, mitochondrial (GPAM, Q9HCL2); Glycerol-3-phosphate dehydrogenase [NAD(+)], cytoplasmic (GPD1, P21695); 1-acyl-sn-glycerol-3-phosphate acyltransferase alpha (AGPAT1, Q99943); Diacylglycerol O-acyltransferase 1 (DGAT1, O75907); Phosphatidate phosphatase LPIN1 (LPIN1, Q14693)

Metabolites:
Coenzyme A; DG(20:0/22:1(13Z)/0:0); Dihydroxyacetone phosphate; Eicosanoyl-CoA; Erucoyl-CoA; Glycerol 3-phosphate; Hydrogen Ion; LPA(20:0/0:0); NAD; NADH; PA(20:0/22:1(13Z)); Phosphate; TG(20:0/22:1(13Z)/18:1(11Z)); Water; cis-Vaccenoyl-CoA

References:
PMID 18238778, PMID 21873652, PMID 16214399, PMID 8944226, PMID 24549054, PMID 7772607, PMID 14702039, PMID 17974005

Pathway: De Novo Triacylglycerol Biosynthesis TG(20:0/22:1(13Z)/18:1(11Z)) (SMP0019162, PW020037)